Reactions with no subsystem in an organism or community that the file does not name (part 9 of 174)
Subsystem of irreversible_cochliobolus_maize_leaf_community (niazchebuet/mazie_CH), a genome-scale metabolic model of an organism or community that the file does not name. It holds 3767 reactions and 3447 genes.

602. (rev) (MR00345[d]_REV)
   8-Amino-7-Oxononanoate + Acp + CO2 -> Pimeloyl-Acps + L-Alanine + H+  (d)
   Genes: GRMZM2G110932 or GRMZM2G444378 or GRMZM2G110932 or GRMZM2G169200 or GRMZM2G110932 or GRMZM5G891276 or GRMZM2G110932 or GRMZM2G144985 or GRMZM2G110932 or GRMZM2G010202 or GRMZM2G110932 or GRMZM2G372293 or GRMZM2G110932 or GRMZM2G357734 or GRMZM2G110932 or GRMZM2G370377 or GRMZM2G110932 or GRMZM2G030862 or GRMZM2G110932 or GRMZM2G142030 or GRMZM2G110932 or GRMZM2G388155 or GRMZM2G110932 or GRMZM2G147268 or GRMZM2G110932 or GRMZM2G055854 or GRMZM2G110932 or GRMZM2G060067 or GRMZM2G110932 or GRMZM2G165613 or GRMZM2G110932 or GRMZM2G152888 or GRMZM2G110932 or GRMZM2G087275 or GRMZM2G110932 or GRMZM2G067257 or GRMZM2G444378 or GRMZM2G169200 or GRMZM2G444378 or GRMZM5G891276 or GRMZM2G444378 or GRMZM2G144985 or GRMZM2G444378 or GRMZM2G010202 or GRMZM2G444378 or GRMZM2G372293 or GRMZM2G444378 or GRMZM2G357734 or GRMZM2G444378 or GRMZM2G370377 or GRMZM2G444378 or GRMZM2G030862 or GRMZM2G444378 or GRMZM2G142030 or GRMZM2G444378 or GRMZM2G388155 or GRMZM2G444378 or GRMZM2G147268 or GRMZM2G444378 or GRMZM2G055854 or GRMZM2G444378 or GRMZM2G060067 or GRMZM2G444378 or GRMZM2G165613 or GRMZM2G444378 or GRMZM2G152888 or GRMZM2G444378 or GRMZM2G087275 or GRMZM2G444378 or GRMZM2G067257 or GRMZM2G169200 or GRMZM5G891276 or GRMZM2G169200 or GRMZM2G144985 or GRMZM2G169200 or GRMZM2G010202 or GRMZM2G169200 or GRMZM2G372293 or GRMZM2G169200 or GRMZM2G357734 or GRMZM2G169200 or GRMZM2G370377 or GRMZM2G169200 or GRMZM2G030862 or GRMZM2G169200 or GRMZM2G142030 or GRMZM2G169200 or GRMZM2G388155 or GRMZM2G169200 or GRMZM2G147268 or GRMZM2G169200 or GRMZM2G055854 or GRMZM2G169200 or GRMZM2G060067 or GRMZM2G169200 or GRMZM2G165613 or GRMZM2G169200 or GRMZM2G152888 or GRMZM2G169200 or GRMZM2G087275 or GRMZM2G169200 or GRMZM2G067257 or GRMZM5G891276 or GRMZM2G144985 or GRMZM5G891276 or GRMZM2G010202 or GRMZM5G891276 or GRMZM2G372293 or GRMZM5G891276 or GRMZM2G357734 or GRMZM5G891276 or GRMZM2G370377 or GRMZM5G891276 or GRMZM2G030862 or GRMZM5G891276 or GRMZM2G142030 or GRMZM5G891276 or GRMZM2G388155 or GRMZM5G891276 or GRMZM2G147268 or GRMZM5G891276 or GRMZM2G055854 or GRMZM5G891276 or GRMZM2G060067 or GRMZM5G891276 or GRMZM2G165613 or GRMZM5G891276 or GRMZM2G152888 or GRMZM5G891276 or GRMZM2G087275 or GRMZM5G891276 or GRMZM2G067257 or GRMZM2G144985 or GRMZM2G010202 or GRMZM2G144985 or GRMZM2G372293 or GRMZM2G144985 or GRMZM2G357734 or GRMZM2G144985 or GRMZM2G370377 or GRMZM2G144985 or GRMZM2G030862 or GRMZM2G144985 or GRMZM2G142030 or GRMZM2G144985 or GRMZM2G388155 or GRMZM2G144985 or GRMZM2G147268 or GRMZM2G144985 or GRMZM2G055854 or GRMZM2G144985 or GRMZM2G060067 or GRMZM2G144985 or GRMZM2G165613 or GRMZM2G144985 or GRMZM2G152888 or GRMZM2G144985 or GRMZM2G087275 or GRMZM2G144985 or GRMZM2G067257 or GRMZM2G010202 or GRMZM2G372293 or GRMZM2G010202 or GRMZM2G357734 or GRMZM2G010202 or GRMZM2G370377 or GRMZM2G010202 or GRMZM2G030862 or GRMZM2G010202 or GRMZM2G142030 or GRMZM2G010202 or GRMZM2G388155 or GRMZM2G010202 or GRMZM2G147268 or GRMZM2G010202 or GRMZM2G055854 or GRMZM2G010202 or GRMZM2G060067 or GRMZM2G010202 or GRMZM2G165613 or GRMZM2G010202 or GRMZM2G152888 or GRMZM2G010202 or GRMZM2G087275 or GRMZM2G010202 or GRMZM2G067257 or GRMZM2G372293 or GRMZM2G357734 or GRMZM2G372293 or GRMZM2G370377 or GRMZM2G372293 or GRMZM2G030862 or GRMZM2G372293 or GRMZM2G142030 or GRMZM2G372293 or GRMZM2G388155 or GRMZM2G372293 or GRMZM2G147268 or GRMZM2G372293 or GRMZM2G055854 or GRMZM2G372293 or GRMZM2G060067 or GRMZM2G372293 or GRMZM2G165613 or GRMZM2G372293 or GRMZM2G152888 or GRMZM2G372293 or GRMZM2G087275 or GRMZM2G372293 or GRMZM2G067257 or GRMZM2G357734 or GRMZM2G370377 or GRMZM2G357734 or GRMZM2G030862 or GRMZM2G357734 or GRMZM2G142030 or GRMZM2G357734 or GRMZM2G388155 or GRMZM2G357734 or GRMZM2G147268 or GRMZM2G357734 or GRMZM2G055854 or GRMZM2G357734 or GRMZM2G060067 or GRMZM2G357734 or GRMZM2G165613 or GRMZM2G357734 or GRMZM2G152888 or GRMZM2G357734 or GRMZM2G087275 or GRMZM2G357734 or GRMZM2G067257 or GRMZM2G370377 or GRMZM2G030862 or GRMZM2G370377 or GRMZM2G142030 or GRMZM2G370377 or GRMZM2G388155 or GRMZM2G370377 or GRMZM2G147268 or GRMZM2G370377 or GRMZM2G055854 or GRMZM2G370377 or GRMZM2G060067 or GRMZM2G370377 or GRMZM2G165613 or GRMZM2G370377 or GRMZM2G152888 or GRMZM2G370377 or GRMZM2G087275 or GRMZM2G370377 or GRMZM2G067257 or GRMZM2G030862 or GRMZM2G142030 or GRMZM2G030862 or GRMZM2G388155 or GRMZM2G030862 or GRMZM2G147268 or GRMZM2G030862 or GRMZM2G055854 or GRMZM2G030862 or GRMZM2G060067 or GRMZM2G030862 or GRMZM2G165613 or GRMZM2G030862 or GRMZM2G152888 or GRMZM2G030862 or GRMZM2G087275 or GRMZM2G030862 or GRMZM2G067257 or GRMZM2G142030 or GRMZM2G388155 or GRMZM2G142030 or GRMZM2G147268 or GRMZM2G142030 or GRMZM2G055854 or GRMZM2G142030 or GRMZM2G060067 or GRMZM2G142030 or GRMZM2G165613 or GRMZM2G142030 or GRMZM2G152888 or GRMZM2G142030 or GRMZM2G087275 or GRMZM2G142030 or GRMZM2G067257 or GRMZM2G388155 or GRMZM2G147268 or GRMZM2G388155 or GRMZM2G055854 or GRMZM2G388155 or GRMZM2G060067 or GRMZM2G388155 or GRMZM2G165613 or GRMZM2G388155 or GRMZM2G152888 or GRMZM2G388155 or GRMZM2G087275 or GRMZM2G388155 or GRMZM2G067257 or GRMZM2G147268 or GRMZM2G055854 or GRMZM2G147268 or GRMZM2G060067 or GRMZM2G147268 or GRMZM2G165613 or GRMZM2G147268 or GRMZM2G152888 or GRMZM2G147268 or GRMZM2G087275 or GRMZM2G147268 or GRMZM2G067257 or GRMZM2G055854 or GRMZM2G060067 or GRMZM2G055854 or GRMZM2G165613 or GRMZM2G055854 or GRMZM2G152888 or GRMZM2G055854 or GRMZM2G087275 or GRMZM2G055854 or GRMZM2G067257 or GRMZM2G060067 or GRMZM2G165613 or GRMZM2G060067 or GRMZM2G152888 or GRMZM2G060067 or GRMZM2G087275 or GRMZM2G060067 or GRMZM2G067257 or GRMZM2G165613 or GRMZM2G152888 or GRMZM2G165613 or GRMZM2G087275 or GRMZM2G165613 or GRMZM2G067257 or GRMZM2G152888 or GRMZM2G087275 or GRMZM2G152888 or GRMZM2G067257 or GRMZM2G087275 or GRMZM2G067257

603. (fwd) (MR00345[d]_FWD)
   Pimeloyl-Acps + L-Alanine + H+ -> 8-Amino-7-Oxononanoate + Acp + CO2  (d)
   Genes: GRMZM2G110932 or GRMZM2G444378 or GRMZM2G110932 or GRMZM2G169200 or GRMZM2G110932 or GRMZM5G891276 or GRMZM2G110932 or GRMZM2G144985 or GRMZM2G110932 or GRMZM2G010202 or GRMZM2G110932 or GRMZM2G372293 or GRMZM2G110932 or GRMZM2G357734 or GRMZM2G110932 or GRMZM2G370377 or GRMZM2G110932 or GRMZM2G030862 or GRMZM2G110932 or GRMZM2G142030 or GRMZM2G110932 or GRMZM2G388155 or GRMZM2G110932 or GRMZM2G147268 or GRMZM2G110932 or GRMZM2G055854 or GRMZM2G110932 or GRMZM2G060067 or GRMZM2G110932 or GRMZM2G165613 or GRMZM2G110932 or GRMZM2G152888 or GRMZM2G110932 or GRMZM2G087275 or GRMZM2G110932 or GRMZM2G067257 or GRMZM2G444378 or GRMZM2G169200 or GRMZM2G444378 or GRMZM5G891276 or GRMZM2G444378 or GRMZM2G144985 or GRMZM2G444378 or GRMZM2G010202 or GRMZM2G444378 or GRMZM2G372293 or GRMZM2G444378 or GRMZM2G357734 or GRMZM2G444378 or GRMZM2G370377 or GRMZM2G444378 or GRMZM2G030862 or GRMZM2G444378 or GRMZM2G142030 or GRMZM2G444378 or GRMZM2G388155 or GRMZM2G444378 or GRMZM2G147268 or GRMZM2G444378 or GRMZM2G055854 or GRMZM2G444378 or GRMZM2G060067 or GRMZM2G444378 or GRMZM2G165613 or GRMZM2G444378 or GRMZM2G152888 or GRMZM2G444378 or GRMZM2G087275 or GRMZM2G444378 or GRMZM2G067257 or GRMZM2G169200 or GRMZM5G891276 or GRMZM2G169200 or GRMZM2G144985 or GRMZM2G169200 or GRMZM2G010202 or GRMZM2G169200 or GRMZM2G372293 or GRMZM2G169200 or GRMZM2G357734 or GRMZM2G169200 or GRMZM2G370377 or GRMZM2G169200 or GRMZM2G030862 or GRMZM2G169200 or GRMZM2G142030 or GRMZM2G169200 or GRMZM2G388155 or GRMZM2G169200 or GRMZM2G147268 or GRMZM2G169200 or GRMZM2G055854 or GRMZM2G169200 or GRMZM2G060067 or GRMZM2G169200 or GRMZM2G165613 or GRMZM2G169200 or GRMZM2G152888 or GRMZM2G169200 or GRMZM2G087275 or GRMZM2G169200 or GRMZM2G067257 or GRMZM5G891276 or GRMZM2G144985 or GRMZM5G891276 or GRMZM2G010202 or GRMZM5G891276 or GRMZM2G372293 or GRMZM5G891276 or GRMZM2G357734 or GRMZM5G891276 or GRMZM2G370377 or GRMZM5G891276 or GRMZM2G030862 or GRMZM5G891276 or GRMZM2G142030 or GRMZM5G891276 or GRMZM2G388155 or GRMZM5G891276 or GRMZM2G147268 or GRMZM5G891276 or GRMZM2G055854 or GRMZM5G891276 or GRMZM2G060067 or GRMZM5G891276 or GRMZM2G165613 or GRMZM5G891276 or GRMZM2G152888 or GRMZM5G891276 or GRMZM2G087275 or GRMZM5G891276 or GRMZM2G067257 or GRMZM2G144985 or GRMZM2G010202 or GRMZM2G144985 or GRMZM2G372293 or GRMZM2G144985 or GRMZM2G357734 or GRMZM2G144985 or GRMZM2G370377 or GRMZM2G144985 or GRMZM2G030862 or GRMZM2G144985 or GRMZM2G142030 or GRMZM2G144985 or GRMZM2G388155 or GRMZM2G144985 or GRMZM2G147268 or GRMZM2G144985 or GRMZM2G055854 or GRMZM2G144985 or GRMZM2G060067 or GRMZM2G144985 or GRMZM2G165613 or GRMZM2G144985 or GRMZM2G152888 or GRMZM2G144985 or GRMZM2G087275 or GRMZM2G144985 or GRMZM2G067257 or GRMZM2G010202 or GRMZM2G372293 or GRMZM2G010202 or GRMZM2G357734 or GRMZM2G010202 or GRMZM2G370377 or GRMZM2G010202 or GRMZM2G030862 or GRMZM2G010202 or GRMZM2G142030 or GRMZM2G010202 or GRMZM2G388155 or GRMZM2G010202 or GRMZM2G147268 or GRMZM2G010202 or GRMZM2G055854 or GRMZM2G010202 or GRMZM2G060067 or GRMZM2G010202 or GRMZM2G165613 or GRMZM2G010202 or GRMZM2G152888 or GRMZM2G010202 or GRMZM2G087275 or GRMZM2G010202 or GRMZM2G067257 or GRMZM2G372293 or GRMZM2G357734 or GRMZM2G372293 or GRMZM2G370377 or GRMZM2G372293 or GRMZM2G030862 or GRMZM2G372293 or GRMZM2G142030 or GRMZM2G372293 or GRMZM2G388155 or GRMZM2G372293 or GRMZM2G147268 or GRMZM2G372293 or GRMZM2G055854 or GRMZM2G372293 or GRMZM2G060067 or GRMZM2G372293 or GRMZM2G165613 or GRMZM2G372293 or GRMZM2G152888 or GRMZM2G372293 or GRMZM2G087275 or GRMZM2G372293 or GRMZM2G067257 or GRMZM2G357734 or GRMZM2G370377 or GRMZM2G357734 or GRMZM2G030862 or GRMZM2G357734 or GRMZM2G142030 or GRMZM2G357734 or GRMZM2G388155 or GRMZM2G357734 or GRMZM2G147268 or GRMZM2G357734 or GRMZM2G055854 or GRMZM2G357734 or GRMZM2G060067 or GRMZM2G357734 or GRMZM2G165613 or GRMZM2G357734 or GRMZM2G152888 or GRMZM2G357734 or GRMZM2G087275 or GRMZM2G357734 or GRMZM2G067257 or GRMZM2G370377 or GRMZM2G030862 or GRMZM2G370377 or GRMZM2G142030 or GRMZM2G370377 or GRMZM2G388155 or GRMZM2G370377 or GRMZM2G147268 or GRMZM2G370377 or GRMZM2G055854 or GRMZM2G370377 or GRMZM2G060067 or GRMZM2G370377 or GRMZM2G165613 or GRMZM2G370377 or GRMZM2G152888 or GRMZM2G370377 or GRMZM2G087275 or GRMZM2G370377 or GRMZM2G067257 or GRMZM2G030862 or GRMZM2G142030 or GRMZM2G030862 or GRMZM2G388155 or GRMZM2G030862 or GRMZM2G147268 or GRMZM2G030862 or GRMZM2G055854 or GRMZM2G030862 or GRMZM2G060067 or GRMZM2G030862 or GRMZM2G165613 or GRMZM2G030862 or GRMZM2G152888 or GRMZM2G030862 or GRMZM2G087275 or GRMZM2G030862 or GRMZM2G067257 or GRMZM2G142030 or GRMZM2G388155 or GRMZM2G142030 or GRMZM2G147268 or GRMZM2G142030 or GRMZM2G055854 or GRMZM2G142030 or GRMZM2G060067 or GRMZM2G142030 or GRMZM2G165613 or GRMZM2G142030 or GRMZM2G152888 or GRMZM2G142030 or GRMZM2G087275 or GRMZM2G142030 or GRMZM2G067257 or GRMZM2G388155 or GRMZM2G147268 or GRMZM2G388155 or GRMZM2G055854 or GRMZM2G388155 or GRMZM2G060067 or GRMZM2G388155 or GRMZM2G165613 or GRMZM2G388155 or GRMZM2G152888 or GRMZM2G388155 or GRMZM2G087275 or GRMZM2G388155 or GRMZM2G067257 or GRMZM2G147268 or GRMZM2G055854 or GRMZM2G147268 or GRMZM2G060067 or GRMZM2G147268 or GRMZM2G165613 or GRMZM2G147268 or GRMZM2G152888 or GRMZM2G147268 or GRMZM2G087275 or GRMZM2G147268 or GRMZM2G067257 or GRMZM2G055854 or GRMZM2G060067 or GRMZM2G055854 or GRMZM2G165613 or GRMZM2G055854 or GRMZM2G152888 or GRMZM2G055854 or GRMZM2G087275 or GRMZM2G055854 or GRMZM2G067257 or GRMZM2G060067 or GRMZM2G165613 or GRMZM2G060067 or GRMZM2G152888 or GRMZM2G060067 or GRMZM2G087275 or GRMZM2G060067 or GRMZM2G067257 or GRMZM2G165613 or GRMZM2G152888 or GRMZM2G165613 or GRMZM2G087275 or GRMZM2G165613 or GRMZM2G067257 or GRMZM2G152888 or GRMZM2G087275 or GRMZM2G152888 or GRMZM2G067257 or GRMZM2G087275 or GRMZM2G067257

604. (rev) (MR00361[d]_REV)
   2-heptyl-4(1H)-quinolone + Acp + CO2 + CoA -> 3-Oxo-Decanoyl-Acps + 2-Aminobenzoyl-CoA  (d)

605. (fwd) (MR00361[d]_FWD)
   3-Oxo-Decanoyl-Acps + 2-Aminobenzoyl-CoA -> 2-heptyl-4(1H)-quinolone + Acp + CO2 + CoA  (d)

606. (rev) (MR00750[d]_REV)
   2-3-4-Saturated-L-Phosphatidates + Acp -> Saturated-Fatty-Acyl-Acps + Acyl-Sn-Glycerol 3-Phosphate  (d)
   Genes: GRMZM2G123987 or GRMZM2G075295 or GRMZM2G123987 or GRMZM2G166176 or GRMZM2G123987 or GRMZM2G177150 or GRMZM2G123987 or GRMZM2G002135 or GRMZM2G123987 or GRMZM2G059637 or GRMZM2G123987 or GRMZM2G020320 or GRMZM2G123987 or GRMZM2G072298 or GRMZM2G123987 or GRMZM2G033767 or GRMZM2G123987 or umc2266 or GRMZM2G123987 or GRMZM2G065203 or GRMZM2G123987 or GRMZM2G079109 or GRMZM2G123987 or pls1 or GRMZM2G123987 or GRMZM2G156729 or GRMZM2G075295 or GRMZM2G166176 or GRMZM2G075295 or GRMZM2G177150 or GRMZM2G075295 or GRMZM2G002135 or GRMZM2G075295 or GRMZM2G059637 or GRMZM2G075295 or GRMZM2G020320 or GRMZM2G075295 or GRMZM2G072298 or GRMZM2G075295 or GRMZM2G033767 or GRMZM2G075295 or umc2266 or GRMZM2G075295 or GRMZM2G065203 or GRMZM2G075295 or GRMZM2G079109 or GRMZM2G075295 or pls1 or GRMZM2G075295 or GRMZM2G156729 or GRMZM2G166176 or GRMZM2G177150 or GRMZM2G166176 or GRMZM2G002135 or GRMZM2G166176 or GRMZM2G059637 or GRMZM2G166176 or GRMZM2G020320 or GRMZM2G166176 or GRMZM2G072298 or GRMZM2G166176 or GRMZM2G033767 or GRMZM2G166176 or umc2266 or GRMZM2G166176 or GRMZM2G065203 or GRMZM2G166176 or GRMZM2G079109 or GRMZM2G166176 or pls1 or GRMZM2G166176 or GRMZM2G156729 or GRMZM2G177150 or GRMZM2G002135 or GRMZM2G177150 or GRMZM2G059637 or GRMZM2G177150 or GRMZM2G020320 or GRMZM2G177150 or GRMZM2G072298 or GRMZM2G177150 or GRMZM2G033767 or GRMZM2G177150 or umc2266 or GRMZM2G177150 or GRMZM2G065203 or GRMZM2G177150 or GRMZM2G079109 or GRMZM2G177150 or pls1 or GRMZM2G177150 or GRMZM2G156729 or GRMZM2G002135 or GRMZM2G059637 or GRMZM2G002135 or GRMZM2G020320 or GRMZM2G002135 or GRMZM2G072298 or GRMZM2G002135 or GRMZM2G033767 or GRMZM2G002135 or umc2266 or GRMZM2G002135 or GRMZM2G065203 or GRMZM2G002135 or GRMZM2G079109 or GRMZM2G002135 or pls1 or GRMZM2G002135 or GRMZM2G156729 or GRMZM2G059637 or GRMZM2G020320 or GRMZM2G059637 or GRMZM2G072298 or GRMZM2G059637 or GRMZM2G033767 or GRMZM2G059637 or umc2266 or GRMZM2G059637 or GRMZM2G065203 or GRMZM2G059637 or GRMZM2G079109 or GRMZM2G059637 or pls1 or GRMZM2G059637 or GRMZM2G156729 or GRMZM2G020320 or GRMZM2G072298 or GRMZM2G020320 or GRMZM2G033767 or GRMZM2G020320 or umc2266 or GRMZM2G020320 or GRMZM2G065203 or GRMZM2G020320 or GRMZM2G079109 or GRMZM2G020320 or pls1 or GRMZM2G020320 or GRMZM2G156729 or GRMZM2G072298 or GRMZM2G033767 or GRMZM2G072298 or umc2266 or GRMZM2G072298 or GRMZM2G065203 or GRMZM2G072298 or GRMZM2G079109 or GRMZM2G072298 or pls1 or GRMZM2G072298 or GRMZM2G156729 or GRMZM2G033767 or umc2266 or GRMZM2G033767 or GRMZM2G065203 or GRMZM2G033767 or GRMZM2G079109 or GRMZM2G033767 or pls1 or GRMZM2G033767 or GRMZM2G156729 or umc2266 or GRMZM2G065203 or umc2266 or GRMZM2G079109 or umc2266 or pls1 or umc2266 or GRMZM2G156729 or GRMZM2G065203 or GRMZM2G079109 or GRMZM2G065203 or pls1 or GRMZM2G065203 or GRMZM2G156729 or GRMZM2G079109 or pls1 or GRMZM2G079109 or GRMZM2G156729 or pls1 or GRMZM2G156729

607. (fwd) (MR00750[d]_FWD)
   Saturated-Fatty-Acyl-Acps + Acyl-Sn-Glycerol 3-Phosphate -> 2-3-4-Saturated-L-Phosphatidates + Acp  (d)
   Genes: GRMZM2G123987 or GRMZM2G075295 or GRMZM2G123987 or GRMZM2G166176 or GRMZM2G123987 or GRMZM2G177150 or GRMZM2G123987 or GRMZM2G002135 or GRMZM2G123987 or GRMZM2G059637 or GRMZM2G123987 or GRMZM2G020320 or GRMZM2G123987 or GRMZM2G072298 or GRMZM2G123987 or GRMZM2G033767 or GRMZM2G123987 or umc2266 or GRMZM2G123987 or GRMZM2G065203 or GRMZM2G123987 or GRMZM2G079109 or GRMZM2G123987 or pls1 or GRMZM2G123987 or GRMZM2G156729 or GRMZM2G075295 or GRMZM2G166176 or GRMZM2G075295 or GRMZM2G177150 or GRMZM2G075295 or GRMZM2G002135 or GRMZM2G075295 or GRMZM2G059637 or GRMZM2G075295 or GRMZM2G020320 or GRMZM2G075295 or GRMZM2G072298 or GRMZM2G075295 or GRMZM2G033767 or GRMZM2G075295 or umc2266 or GRMZM2G075295 or GRMZM2G065203 or GRMZM2G075295 or GRMZM2G079109 or GRMZM2G075295 or pls1 or GRMZM2G075295 or GRMZM2G156729 or GRMZM2G166176 or GRMZM2G177150 or GRMZM2G166176 or GRMZM2G002135 or GRMZM2G166176 or GRMZM2G059637 or GRMZM2G166176 or GRMZM2G020320 or GRMZM2G166176 or GRMZM2G072298 or GRMZM2G166176 or GRMZM2G033767 or GRMZM2G166176 or umc2266 or GRMZM2G166176 or GRMZM2G065203 or GRMZM2G166176 or GRMZM2G079109 or GRMZM2G166176 or pls1 or GRMZM2G166176 or GRMZM2G156729 or GRMZM2G177150 or GRMZM2G002135 or GRMZM2G177150 or GRMZM2G059637 or GRMZM2G177150 or GRMZM2G020320 or GRMZM2G177150 or GRMZM2G072298 or GRMZM2G177150 or GRMZM2G033767 or GRMZM2G177150 or umc2266 or GRMZM2G177150 or GRMZM2G065203 or GRMZM2G177150 or GRMZM2G079109 or GRMZM2G177150 or pls1 or GRMZM2G177150 or GRMZM2G156729 or GRMZM2G002135 or GRMZM2G059637 or GRMZM2G002135 or GRMZM2G020320 or GRMZM2G002135 or GRMZM2G072298 or GRMZM2G002135 or GRMZM2G033767 or GRMZM2G002135 or umc2266 or GRMZM2G002135 or GRMZM2G065203 or GRMZM2G002135 or GRMZM2G079109 or GRMZM2G002135 or pls1 or GRMZM2G002135 or GRMZM2G156729 or GRMZM2G059637 or GRMZM2G020320 or GRMZM2G059637 or GRMZM2G072298 or GRMZM2G059637 or GRMZM2G033767 or GRMZM2G059637 or umc2266 or GRMZM2G059637 or GRMZM2G065203 or GRMZM2G059637 or GRMZM2G079109 or GRMZM2G059637 or pls1 or GRMZM2G059637 or GRMZM2G156729 or GRMZM2G020320 or GRMZM2G072298 or GRMZM2G020320 or GRMZM2G033767 or GRMZM2G020320 or umc2266 or GRMZM2G020320 or GRMZM2G065203 or GRMZM2G020320 or GRMZM2G079109 or GRMZM2G020320 or pls1 or GRMZM2G020320 or GRMZM2G156729 or GRMZM2G072298 or GRMZM2G033767 or GRMZM2G072298 or umc2266 or GRMZM2G072298 or GRMZM2G065203 or GRMZM2G072298 or GRMZM2G079109 or GRMZM2G072298 or pls1 or GRMZM2G072298 or GRMZM2G156729 or GRMZM2G033767 or umc2266 or GRMZM2G033767 or GRMZM2G065203 or GRMZM2G033767 or GRMZM2G079109 or GRMZM2G033767 or pls1 or GRMZM2G033767 or GRMZM2G156729 or umc2266 or GRMZM2G065203 or umc2266 or GRMZM2G079109 or umc2266 or pls1 or umc2266 or GRMZM2G156729 or GRMZM2G065203 or GRMZM2G079109 or GRMZM2G065203 or pls1 or GRMZM2G065203 or GRMZM2G156729 or GRMZM2G079109 or pls1 or GRMZM2G079109 or GRMZM2G156729 or pls1 or GRMZM2G156729

608. (fwd) (MR00751[d]_FWD)
   CTP + 2-3-4-Saturated-L-Phosphatidates -> Diphosphate + CDP-2-3-4-Saturated-Diacylglycerols  (d)
   Genes: GRMZM2G166383 or GRMZM2G112908 or GRMZM2G166383 or GRMZM2G046293 or GRMZM2G166383 or GRMZM5G825110 or GRMZM2G166383 or GRMZM2G156983 or GRMZM2G166383 or GRMZM2G133048 or GRMZM2G166383 or GRMZM2G053711 or GRMZM2G166383 or GRMZM2G111632 or GRMZM2G166383 or GRMZM2G027043 or GRMZM2G166383 or GRMZM2G452529 or GRMZM2G166383 or GRMZM2G104538 or GRMZM2G166383 or GRMZM2G062416 or GRMZM2G112908 or GRMZM2G046293 or GRMZM2G112908 or GRMZM5G825110 or GRMZM2G112908 or GRMZM2G156983 or GRMZM2G112908 or GRMZM2G133048 or GRMZM2G112908 or GRMZM2G053711 or GRMZM2G112908 or GRMZM2G111632 or GRMZM2G112908 or GRMZM2G027043 or GRMZM2G112908 or GRMZM2G452529 or GRMZM2G112908 or GRMZM2G104538 or GRMZM2G112908 or GRMZM2G062416 or GRMZM2G046293 or GRMZM5G825110 or GRMZM2G046293 or GRMZM2G156983 or GRMZM2G046293 or GRMZM2G133048 or GRMZM2G046293 or GRMZM2G053711 or GRMZM2G046293 or GRMZM2G111632 or GRMZM2G046293 or GRMZM2G027043 or GRMZM2G046293 or GRMZM2G452529 or GRMZM2G046293 or GRMZM2G104538 or GRMZM2G046293 or GRMZM2G062416 or GRMZM5G825110 or GRMZM2G156983 or GRMZM5G825110 or GRMZM2G133048 or GRMZM5G825110 or GRMZM2G053711 or GRMZM5G825110 or GRMZM2G111632 or GRMZM5G825110 or GRMZM2G027043 or GRMZM5G825110 or GRMZM2G452529 or GRMZM5G825110 or GRMZM2G104538 or GRMZM5G825110 or GRMZM2G062416 or GRMZM2G156983 or GRMZM2G133048 or GRMZM2G156983 or GRMZM2G053711 or GRMZM2G156983 or GRMZM2G111632 or GRMZM2G156983 or GRMZM2G027043 or GRMZM2G156983 or GRMZM2G452529 or GRMZM2G156983 or GRMZM2G104538 or GRMZM2G156983 or GRMZM2G062416 or GRMZM2G133048 or GRMZM2G053711 or GRMZM2G133048 or GRMZM2G111632 or GRMZM2G133048 or GRMZM2G027043 or GRMZM2G133048 or GRMZM2G452529 or GRMZM2G133048 or GRMZM2G104538 or GRMZM2G133048 or GRMZM2G062416 or GRMZM2G053711 or GRMZM2G111632 or GRMZM2G053711 or GRMZM2G027043 or GRMZM2G053711 or GRMZM2G452529 or GRMZM2G053711 or GRMZM2G104538 or GRMZM2G053711 or GRMZM2G062416 or GRMZM2G111632 or GRMZM2G027043 or GRMZM2G111632 or GRMZM2G452529 or GRMZM2G111632 or GRMZM2G104538 or GRMZM2G111632 or GRMZM2G062416 or GRMZM2G027043 or GRMZM2G452529 or GRMZM2G027043 or GRMZM2G104538 or GRMZM2G027043 or GRMZM2G062416 or GRMZM2G452529 or GRMZM2G104538 or GRMZM2G452529 or GRMZM2G062416 or GRMZM2G104538 or GRMZM2G062416

609. MR00568[d]
   CDP-2-3-4-Saturated-Diacylglycerols + L-1-Phosphatidyl-Glycerol -> Cardiolipin + CMP  (d)

610. (rev) (MR00751[d]_REV)
   Diphosphate + CDP-2-3-4-Saturated-Diacylglycerols -> CTP + 2-3-4-Saturated-L-Phosphatidates  (d)
   Genes: GRMZM2G166383 or GRMZM2G112908 or GRMZM2G166383 or GRMZM2G046293 or GRMZM2G166383 or GRMZM5G825110 or GRMZM2G166383 or GRMZM2G156983 or GRMZM2G166383 or GRMZM2G133048 or GRMZM2G166383 or GRMZM2G053711 or GRMZM2G166383 or GRMZM2G111632 or GRMZM2G166383 or GRMZM2G027043 or GRMZM2G166383 or GRMZM2G452529 or GRMZM2G166383 or GRMZM2G104538 or GRMZM2G166383 or GRMZM2G062416 or GRMZM2G112908 or GRMZM2G046293 or GRMZM2G112908 or GRMZM5G825110 or GRMZM2G112908 or GRMZM2G156983 or GRMZM2G112908 or GRMZM2G133048 or GRMZM2G112908 or GRMZM2G053711 or GRMZM2G112908 or GRMZM2G111632 or GRMZM2G112908 or GRMZM2G027043 or GRMZM2G112908 or GRMZM2G452529 or GRMZM2G112908 or GRMZM2G104538 or GRMZM2G112908 or GRMZM2G062416 or GRMZM2G046293 or GRMZM5G825110 or GRMZM2G046293 or GRMZM2G156983 or GRMZM2G046293 or GRMZM2G133048 or GRMZM2G046293 or GRMZM2G053711 or GRMZM2G046293 or GRMZM2G111632 or GRMZM2G046293 or GRMZM2G027043 or GRMZM2G046293 or GRMZM2G452529 or GRMZM2G046293 or GRMZM2G104538 or GRMZM2G046293 or GRMZM2G062416 or GRMZM5G825110 or GRMZM2G156983 or GRMZM5G825110 or GRMZM2G133048 or GRMZM5G825110 or GRMZM2G053711 or GRMZM5G825110 or GRMZM2G111632 or GRMZM5G825110 or GRMZM2G027043 or GRMZM5G825110 or GRMZM2G452529 or GRMZM5G825110 or GRMZM2G104538 or GRMZM5G825110 or GRMZM2G062416 or GRMZM2G156983 or GRMZM2G133048 or GRMZM2G156983 or GRMZM2G053711 or GRMZM2G156983 or GRMZM2G111632 or GRMZM2G156983 or GRMZM2G027043 or GRMZM2G156983 or GRMZM2G452529 or GRMZM2G156983 or GRMZM2G104538 or GRMZM2G156983 or GRMZM2G062416 or GRMZM2G133048 or GRMZM2G053711 or GRMZM2G133048 or GRMZM2G111632 or GRMZM2G133048 or GRMZM2G027043 or GRMZM2G133048 or GRMZM2G452529 or GRMZM2G133048 or GRMZM2G104538 or GRMZM2G133048 or GRMZM2G062416 or GRMZM2G053711 or GRMZM2G111632 or GRMZM2G053711 or GRMZM2G027043 or GRMZM2G053711 or GRMZM2G452529 or GRMZM2G053711 or GRMZM2G104538 or GRMZM2G053711 or GRMZM2G062416 or GRMZM2G111632 or GRMZM2G027043 or GRMZM2G111632 or GRMZM2G452529 or GRMZM2G111632 or GRMZM2G104538 or GRMZM2G111632 or GRMZM2G062416 or GRMZM2G027043 or GRMZM2G452529 or GRMZM2G027043 or GRMZM2G104538 or GRMZM2G027043 or GRMZM2G062416 or GRMZM2G452529 or GRMZM2G104538 or GRMZM2G452529 or GRMZM2G062416 or GRMZM2G104538 or GRMZM2G062416

611. (18 1-18 1) PA to (18 1-18 1)-CDP-DAG (MR01202[d])
   CTP + 18:1/18:1-PA -> (18:1-18:1)-CDP-DAG + Diphosphate  (d)

612. (18 1-18 1)-CDP-DAG to (18 1-18 1)-PGP (MR01211[d])
   Glycerol-3P + (18:1-18:1)-CDP-DAG -> (18:1-18:1)-PGP + CMP  (d)

613. (18 1-18 1)-PGP to (18 1-18 1)-PG (MR01220[d])
   H2O + (18:1-18:1)-PGP -> (18:1-18:1)-PG + Orthophosphate  (d)

614. (18 1-18 1)-PG to (18 1-18 1)-DAG (MR01237[d])
   (18:1-18:1)-PG + H2O -> Glycerol-3P + (18:1-18:1)-DAG  (d)

615. MR00743[d]
   Etr-Quinones + Glycerol-3P -> Etr-Quinols + Dihydroxy-Acetone-Phosphate  (d)
   Genes: acs7 or GRMZM2G012966 or acs7 or GRMZM2G135029 or acs7 or GRMZM2G446108 or acs7 or GRMZM2G097050 or acs7 or GRMZM2G335657 or acs7 or GRMZM2G145595 or acs7 or GRMZM2G462239 or acs7 or GRMZM2G152958 or acs7 or GRMZM2G073774 or acs7 or GRMZM2G159570 or acs7 or GRMZM2G006144 or acs7 or GRMZM2G035709 or acs7 or GRMZM2G079100 or acs7 or GRMZM5G831313 or GRMZM2G012966 or GRMZM2G135029 or GRMZM2G012966 or GRMZM2G446108 or GRMZM2G012966 or GRMZM2G097050 or GRMZM2G012966 or GRMZM2G335657 or GRMZM2G012966 or GRMZM2G145595 or GRMZM2G012966 or GRMZM2G462239 or GRMZM2G012966 or GRMZM2G152958 or GRMZM2G012966 or GRMZM2G073774 or GRMZM2G012966 or GRMZM2G159570 or GRMZM2G012966 or GRMZM2G006144 or GRMZM2G012966 or GRMZM2G035709 or GRMZM2G012966 or GRMZM2G079100 or GRMZM2G012966 or GRMZM5G831313 or GRMZM2G135029 or GRMZM2G446108 or GRMZM2G135029 or GRMZM2G097050 or GRMZM2G135029 or GRMZM2G335657 or GRMZM2G135029 or GRMZM2G145595 or GRMZM2G135029 or GRMZM2G462239 or GRMZM2G135029 or GRMZM2G152958 or GRMZM2G135029 or GRMZM2G073774 or GRMZM2G135029 or GRMZM2G159570 or GRMZM2G135029 or GRMZM2G006144 or GRMZM2G135029 or GRMZM2G035709 or GRMZM2G135029 or GRMZM2G079100 or GRMZM2G135029 or GRMZM5G831313 or GRMZM2G446108 or GRMZM2G097050 or GRMZM2G446108 or GRMZM2G335657 or GRMZM2G446108 or GRMZM2G145595 or GRMZM2G446108 or GRMZM2G462239 or GRMZM2G446108 or GRMZM2G152958 or GRMZM2G446108 or GRMZM2G073774 or GRMZM2G446108 or GRMZM2G159570 or GRMZM2G446108 or GRMZM2G006144 or GRMZM2G446108 or GRMZM2G035709 or GRMZM2G446108 or GRMZM2G079100 or GRMZM2G446108 or GRMZM5G831313 or GRMZM2G097050 or GRMZM2G335657 or GRMZM2G097050 or GRMZM2G145595 or GRMZM2G097050 or GRMZM2G462239 or GRMZM2G097050 or GRMZM2G152958 or GRMZM2G097050 or GRMZM2G073774 or GRMZM2G097050 or GRMZM2G159570 or GRMZM2G097050 or GRMZM2G006144 or GRMZM2G097050 or GRMZM2G035709 or GRMZM2G097050 or GRMZM2G079100 or GRMZM2G097050 or GRMZM5G831313 or GRMZM2G335657 or GRMZM2G145595 or GRMZM2G335657 or GRMZM2G462239 or GRMZM2G335657 or GRMZM2G152958 or GRMZM2G335657 or GRMZM2G073774 or GRMZM2G335657 or GRMZM2G159570 or GRMZM2G335657 or GRMZM2G006144 or GRMZM2G335657 or GRMZM2G035709 or GRMZM2G335657 or GRMZM2G079100 or GRMZM2G335657 or GRMZM5G831313 or GRMZM2G145595 or GRMZM2G462239 or GRMZM2G145595 or GRMZM2G152958 or GRMZM2G145595 or GRMZM2G073774 or GRMZM2G145595 or GRMZM2G159570 or GRMZM2G145595 or GRMZM2G006144 or GRMZM2G145595 or GRMZM2G035709 or GRMZM2G145595 or GRMZM2G079100 or GRMZM2G145595 or GRMZM5G831313 or GRMZM2G462239 or GRMZM2G152958 or GRMZM2G462239 or GRMZM2G073774 or GRMZM2G462239 or GRMZM2G159570 or GRMZM2G462239 or GRMZM2G006144 or GRMZM2G462239 or GRMZM2G035709 or GRMZM2G462239 or GRMZM2G079100 or GRMZM2G462239 or GRMZM5G831313 or GRMZM2G152958 or GRMZM2G073774 or GRMZM2G152958 or GRMZM2G159570 or GRMZM2G152958 or GRMZM2G006144 or GRMZM2G152958 or GRMZM2G035709 or GRMZM2G152958 or GRMZM2G079100 or GRMZM2G152958 or GRMZM5G831313 or GRMZM2G073774 or GRMZM2G159570 or GRMZM2G073774 or GRMZM2G006144 or GRMZM2G073774 or GRMZM2G035709 or GRMZM2G073774 or GRMZM2G079100 or GRMZM2G073774 or GRMZM5G831313 or GRMZM2G159570 or GRMZM2G006144 or GRMZM2G159570 or GRMZM2G035709 or GRMZM2G159570 or GRMZM2G079100 or GRMZM2G159570 or GRMZM5G831313 or GRMZM2G006144 or GRMZM2G035709 or GRMZM2G006144 or GRMZM2G079100 or GRMZM2G006144 or GRMZM5G831313 or GRMZM2G035709 or GRMZM2G079100 or GRMZM2G035709 or GRMZM5G831313 or GRMZM2G079100 or GRMZM5G831313

616. (fwd) (MR00742[d]_FWD)
   2 e- + Dihydroxy-Acetone-Phosphate + 2 H+ -> Glycerol-3P  (d)

617. (16 0-18 1)-CDP-DAG to (16 0-18 1)-PGP (MR01212[d])
   Glycerol-3P + (16:0-18:1)-CDP-DAG -> (16:0-18:1)-PGP + CMP  (d)

618. (16 0-18 1)-PGP to (16 0-18 1)-PG (MR01221[d])
   H2O + (16:0-18:1)-PGP -> (16:0-18:1)-PG + Orthophosphate  (d)

619. (16 0-18 1)-PG to (16 1t-18 1)-PG (MR01229[d])
   (16:0-18:1)-PG -> (18:1-16:1t)-PG + 2 H+  (d)

620. (16 1t-18 1)-PG to (16 1t-18 2)-PG (MR01234[d])
   (18:1-16:1t)-PG -> (18:2-16:1t)-PG + 2 H+  (d)

621. (16 1t-18 2)-PG to (16 1t-18 3)-PG (MR01235[d])
   (18:2-16:1t)-PG -> (18:3-16:1t)-PG + 2 H+  (d)

622. (18 3-16 1t)-PG to (18 3-16 1t)-DAG (MR01249[d])
   (18:3-16:1t)-PG + H2O -> (18:316:1t)-DAG + Glycerol-3P  (d)

623. (18 0-18 0)-CDP-DAG to (18 0-18 0)-PGP (MR01213[d])
   Glycerol-3P + (18:0-18:0)-CDP-DAG -> (18:0-18:0)-PGP + CMP  (d)

624. (18 0-18 0)-PGP to (18 0-18 0)-PG (MR01222[d])
   H2O + (18:0-18:0)-PGP -> (18:0-18:0)-PG + Orthophosphate  (d)

625. (18 0-18 0)-PG to (18 0-18 0)-DAG (MR01239[d])
   (18:0-18:0)-PG + H2O -> Glycerol-3P + (18:0-18:0)-DAG  (d)

626. (16 0-18 0)-CDP-DAG to (16 0-18 0)-PGP (MR01214[d])
   Glycerol-3P + (16:0-18:0)-CDP-DAG -> (16:0-18:0)-PGP + CMP  (d)

627. (16 0-18 0)-PGP to (16 0-18 0)-PG (MR01223[d])
   H2O + (16:0-18:0)-PGP -> (16:0-18:0)-PG + Orthophosphate  (d)

628. (16 0-18 0)-PG to (16 0-18 0)-DAG (MR01240[d])
   (16:0-18:0)-PG + H2O -> Glycerol-3P + (16:0-18:0)-DAG  (d)

629. (18 2-18 2)-CDP-DAG to (18 2-18 2)-PGP (MR01215[d])
   Glycerol-3P + (18:2-18:2)-CDP-DAG -> (18:2-18:2)-PGP + CMP  (d)

630. (18 2-18 2)-PGP to (18 2-18 2)-PG (MR01224[d])
   H2O + (18:2-18:2)-PGP -> (18:2-18:2)-PG + Orthophosphate  (d)

631. (18 2-18 2)-PG to (18 2-18 2)-DAG (MR01241[d])
   (18:2-18:2)-PG + H2O -> Glycerol-3P + (18:2-18:2)-DAG  (d)

632. (16 0-18 2)-CDP-DAG to (16 0-18 2)-PGP (MR01216[d])
   Glycerol-3P + (16:0-18:2)-CDP-DAG -> (16:0-18:2)-PGP + CMP  (d)

633. (16 0-18 2)-PGP to (16 0-18 2)-PG (MR01225[d])
   H2O + (16:0-18:2)-PGP -> (16:0-18:2)-PG + Orthophosphate  (d)

634. (16 0-18 2)-PG to (16 1t-18 2)-PG (MR01231[d])
   (16:0-18:2)-PG -> (18:2-16:1t)-PG + 2 H+  (d)

635. (18 2-16 1t)-PG to (18 2-16 1t)-DAG (MR01248[d])
   (18:2-16:1t)-PG + H2O -> (18:2-16:1t)-DAG + Glycerol-3P  (d)

636. (16 0-18 3)-CDP-DAG to (16 0-18 3)-PGP (MR01218[d])
   Glycerol-3P + (16:0-18:3)-CDP-DAG -> (16:0-18:3)-PGP + CMP  (d)

637. (16 0-18 3)-PGP to (16 0-18 3)-PG (MR01227[d])
   H2O + (16:0-18:3)-PGP -> (16:0-18:3)-PG + Orthophosphate  (d)

638. (16 0-18 3)-PG to (16 1t-18 3)-PG (MR01233[d])
   (16:0-18:3)-PG -> (18:3-16:1t)-PG + 2 H+  (d)

639. (16 0-18 3)-PG to (16 0-18 3)-DAG (MR01244[d])
   (16:0-18:3)-PG + H2O -> Glycerol-3P + (16:0-18:3)-DAG  (d)

640. (16 0-16 0)-CDP-DAG to (16 0-16 0)-PGP (MR01219[d])
   Glycerol-3P + (16:0-16:0)-CDP-DAG -> (16:0-16:0)-PGP + CMP  (d)

641. (16 0-16 0)-PGP to (16 0-16 0)-PG (MR01228[d])
   H2O + (16:0-16:0)-PGP -> (16:0-16:0)-PG + Orthophosphate  (d)

642. (16 0-16 0)-PG to (16 0-16 1t)-PG (MR01236[d])
   (16:0-16:0)-PG -> (16:0-16:1t)-PG + 2 H+  (d)

643. (16 0-16 1t)-PG to (16 0-16 1t)-DAG (MR01246[d])
   (16:0-16:1t)-PG + H2O -> (16:0-16:1t)-DAG + Glycerol-3P  (d)

644. sn-Glycerol-3-phosphate D-glucose 6-phosphotransferase (R00850[d])
   Alpha-Glucose + Glycerol-3P -> Alpha-Glc-6-P + Glycerol  (d)

645. D-glucose-6-phosphate aldose-ketose-isomerase (fwd) (R00771[d]_FWD)
   Alpha-Glc-6-P -> D-Fructose 6-Phosphate  (d)
   Genes: GRMZM2G140614

646. diphosphate D-fructose-6-phosphate 1-phosphotransferase (R00764[d])
   D-Fructose 6-Phosphate + Diphosphate -> Orthophosphate + D-Fructose 1,6-Bisphosphate  (d)
   Genes: GRMZM2G059151

647. UTP D-fructose-6-phosphate 1-phosphotransferase (rev) (R00769[d]_REV)
   UDP + D-Fructose 1,6-Bisphosphate -> UTP + D-Fructose 6-Phosphate  (d)
   Genes: GRMZM2G127717

648. UTP D-fructose-6-phosphate 1-phosphotransferase (fwd) (R00769[d]_FWD)
   UTP + D-Fructose 6-Phosphate -> UDP + D-Fructose 1,6-Bisphosphate  (d)
   Genes: GRMZM2G127717

649. ITP D-fructose-6-phosphate 1-phosphotransferase (rev) (R00770[d]_REV)
   IDP + D-Fructose 1,6-Bisphosphate -> D-Fructose 6-Phosphate + ITP  (d)
   Genes: GRMZM2G127717

650. ITP D-fructose-6-phosphate 1-phosphotransferase (fwd) (R00770[d]_FWD)
   D-Fructose 6-Phosphate + ITP -> IDP + D-Fructose 1,6-Bisphosphate  (d)
   Genes: GRMZM2G127717

651. beta-D-fructose-2,6-bisphosphate 2-phosphohydrolase (rev) (R00763[d]_REV)
   Orthophosphate + D-Fructose 6-Phosphate -> Beta-D-Fructose 2,6-Bisphosphate + H2O  (d)
   Genes: GRMZM2G021846 or GRMZM2G127598

652. beta-D-fructose-2,6-bisphosphate 2-phosphohydrolase (fwd) (R00763[d]_FWD)
   Beta-D-Fructose 2,6-Bisphosphate + H2O -> Orthophosphate + D-Fructose 6-Phosphate  (d)
   Genes: GRMZM2G021846 or GRMZM2G127598

653. D-glucose-6-phosphate aldose-ketose-isomerase (rev) (R00771[d]_REV)
   D-Fructose 6-Phosphate -> Alpha-Glc-6-P  (d)
   Genes: GRMZM2G140614

654. (rev) (R00840[d]_REV)
   Alpha-Glc-6-P -> D-Myo-Inositol-1-Monophosphate  (d)
   Genes: GRMZM2G155242

655. (fwd) (R00840[d]_FWD)
   D-Myo-Inositol-1-Monophosphate -> Alpha-Glc-6-P  (d)
   Genes: GRMZM2G155242

656. D-mannose-6-phosphate aldose-ketose-isomerase (rev) (R00772[d]_REV)
   D-Fructose 6-Phosphate -> D-Mannose 6-Phosphate  (d)
   Genes: GRMZM2G542227 or GRMZM2G438998 or GRMZM2G542227 or GRMZM2G448466 or GRMZM2G542227 or GRMZM2G456917 or GRMZM2G542227 or GRMZM2G456471 or GRMZM2G542227 or GRMZM2G121066 or GRMZM2G438998 or GRMZM2G448466 or GRMZM2G438998 or GRMZM2G456917 or GRMZM2G438998 or GRMZM2G456471 or GRMZM2G438998 or GRMZM2G121066 or GRMZM2G448466 or GRMZM2G456917 or GRMZM2G448466 or GRMZM2G456471 or GRMZM2G448466 or GRMZM2G121066 or GRMZM2G456917 or GRMZM2G456471 or GRMZM2G456917 or GRMZM2G121066 or GRMZM2G456471 or GRMZM2G121066

657. D-mannose-6-phosphate aldose-ketose-isomerase (fwd) (R00772[d]_FWD)
   D-Mannose 6-Phosphate -> D-Fructose 6-Phosphate  (d)
   Genes: GRMZM2G542227 or GRMZM2G438998 or GRMZM2G542227 or GRMZM2G448466 or GRMZM2G542227 or GRMZM2G456917 or GRMZM2G542227 or GRMZM2G456471 or GRMZM2G542227 or GRMZM2G121066 or GRMZM2G438998 or GRMZM2G448466 or GRMZM2G438998 or GRMZM2G456917 or GRMZM2G438998 or GRMZM2G456471 or GRMZM2G438998 or GRMZM2G121066 or GRMZM2G448466 or GRMZM2G456917 or GRMZM2G448466 or GRMZM2G456471 or GRMZM2G448466 or GRMZM2G121066 or GRMZM2G456917 or GRMZM2G456471 or GRMZM2G456917 or GRMZM2G121066 or GRMZM2G456471 or GRMZM2G121066

658. UTP monosaccharide-1-phosphate uridylyltransferase (fwd) (R08845[d]_FWD)
   Alpha-D-Aldose 1-Phosphate + UTP -> UDP-Sugar + Diphosphate  (d)
   Genes: GRMZM2G161493 or GRMZM2G116586 or GRMZM2G161493 or GRMZM2G396565 or GRMZM2G116586 or GRMZM2G396565

659. UTP monosaccharide-1-phosphate uridylyltransferase (rev) (R08845[d]_REV)
   UDP-Sugar + Diphosphate -> Alpha-D-Aldose 1-Phosphate + UTP  (d)
   Genes: GRMZM2G161493 or GRMZM2G116586 or GRMZM2G161493 or GRMZM2G396565 or GRMZM2G116586 or GRMZM2G396565

660. (rev) (MR00742[d]_REV)
   Glycerol-3P -> 2 e- + Dihydroxy-Acetone-Phosphate + 2 H+  (d)

661. Glycerone phosphate phosphohydrolase (fwd) (R01010[d]_FWD)
   H2O + Dihydroxy-Acetone-Phosphate -> Dihydroxyacetone + Orthophosphate  (d)
   Genes: GRMZM2G152447

662. Glycerone phosphate phosphohydrolase (rev) (R01010[d]_REV)
   Dihydroxyacetone + Orthophosphate -> H2O + Dihydroxy-Acetone-Phosphate  (d)
   Genes: GRMZM2G152447

663. MR00744[d]
   Dimethyl Sulfoxide + 2 H+ + 2 e- -> Dimethyl Sulfide + H2O  (d)

664. MR00745[d]
   Trimenthlamine-N-O + 2 H+ + 2 e- -> Trimethylamine + H2O  (d)

665. MR00975[d]
   2 H+ + 2 e- + Menaquinones -> Menaquinols  (d)

666. MR00746[d]
   Menaquinols + Trimenthlamine-N-O -> Menaquinones + H2O + Trimethylamine  (d)

667. MR00758[d]
   (S)-Dihydroorotate + Menaquinones -> Orotate + Menaquinols  (d)
   Genes: GRMZM2G043776 or GRMZM2G181505 or GRMZM2G043776 or AC204690.4_FGP005 or GRMZM2G181505 or AC204690.4_FGP005

668. (rev) (MR00892[d]_REV)
   Menaquinols -> 2 H+ + 2 e- + Menaquinones  (d)

669. MR00976[d]
   2 H+ + Etr-Quinones + 2 e- -> Etr-Quinols  (d)

670. MR00978[d]
   Oxygen + 4 H+ + 4 e- -> 2 H2O  (d)

671. (fwd) (MR00892[d]_FWD)
   2 H+ + 2 e- + Menaquinones -> Menaquinols  (d)

672. 18 1 LPA synthesis (fwd) (MR01084[d]_FWD)
   C18:1-Fa_CoA + Glycerol-3P -> C18:1-Lpa + CoA  (d)

673. (18 1)-LPA to (18 1-18 1) PA (MR01089[d])
   C18:1-Fa_CoA + C18:1-Lpa -> 18:1/18:1-PA + CoA  (d)

674. (18 1-18 1) PA to (18 1-18 1)-DAG (MR01099[d])
   H2O + 18:1/18:1-PA -> (18:1-18:1)-DAG + Orthophosphate  (d)

675. (18 1)-LPA to (16 0-18 1) PA (MR01098[d])
   C18:1-Lpa + C16:0-Fa_CoA -> CoA + 16:0/18:1-PA  (d)

676. (16 0-18 1) PA to (16 0-18 1)-DAG (MR01100[d])
   H2O + 16:0/18:1-PA -> (16:0-18:1)-DAG + Orthophosphate  (d)

677. (16 0-18 1) PA to (16 0-18 1)-CDP-DAG (MR01203[d])
   CTP + 16:0/18:1-PA -> (16:0-18:1)-CDP-DAG + Diphosphate  (d)

678. 18 1 LPA synthesis (rev) (MR01084[d]_REV)
   C18:1-Lpa + CoA -> C18:1-Fa_CoA + Glycerol-3P  (d)

679. 16 0 LPA synthesis (fwd) (MR01085[d]_FWD)
   C16:0-Fa_CoA + Glycerol-3P -> 1-Palmitoylglycerol 3-Phosphate + CoA  (d)

680. (16 0)-LPA to (16 0-18 1) PA (MR01090[d])
   C18:1-Fa_CoA + 1-Palmitoylglycerol 3-Phosphate -> 16:0/18:1-PA + CoA  (d)

681. (16 0)-LPA to (16 0-18 0)-PA (MR01092[d])
   1-Palmitoylglycerol 3-Phosphate + C18:0-Fa_CoA -> 16:0/18:0-PA + CoA  (d)

682. (16 0-18 0) PA to (16 0-18 0)-DAG (MR01106[d])
   H2O + 16:0/18:0-PA -> (16:0-18:0)-DAG + Orthophosphate  (d)

683. (16 0-18 0)-PA to (16 0-18 0)-CDP-DAG (MR01205[d])
   CTP + 16:0/18:0-PA -> (16:0-18:0)-CDP-DAG + Diphosphate  (d)

684. (16 0)-LPA to (16 0-18 2)-PA (MR01094[d])
   1-Palmitoylglycerol 3-Phosphate + C18:2-Fa_CoA -> 16:0/18:2-PA + CoA  (d)

685. (16 0-18 2) PA to (16 0-18 2)-DAG (MR01102[d])
   H2O + 16:0/18:2-PA -> (16:0-18:2)-DAG + Orthophosphate  (d)

686. (16 0-18 2)-PA to (16 0-18 2)-CDP-DAG (MR01207[d])
   CTP + 16:0/18:2-PA -> (16:0-18:2)-CDP-DAG + Diphosphate  (d)

687. (16 0)-LPA to (16 0-18 3)-PA (MR01096[d])
   1-Palmitoylglycerol 3-Phosphate + (9Z,12Z,15Z)-Octadecatrienoyl-CoA -> 16:0/18:3-PA + CoA  (d)

688. (16 0-18 3) PA to (16 0-18 3)-DAG (MR01104[d])
   H2O + 16:0/18:3-PA -> (16:0-18:3)-DAG + Orthophosphate  (d)

689. (16 0-18 3)-PA to (16 0-18 3)-CDP-DAG (MR01209[d])
   CTP + 16:0/18:3-PA -> (16:0-18:3)-CDP-DAG + Diphosphate  (d)

690. (16 0)-LPA to (16 0-16 0)-PA (MR01097[d])
   C16:0-Fa_CoA + 1-Palmitoylglycerol 3-Phosphate -> 16:0/16:0-PA + CoA  (d)

691. (16 0-16 0)-PA to (16 0-16 0)-CDP-DAG (MR01210[d])
   CTP + 16:0/16:0-PA -> (16:0-16:0)-CDP-DAG + Diphosphate  (d)

692. 16 0 LPA synthesis (rev) (MR01085[d]_REV)
   1-Palmitoylglycerol 3-Phosphate + CoA -> C16:0-Fa_CoA + Glycerol-3P  (d)

693. 18 0 LPA synthesis (fwd) (MR01086[d]_FWD)
   C18:0-Fa_CoA + Glycerol-3P -> C18:0-Lpa + CoA  (d)

694. (18 0)-LPA to (18 0-18 0)-PA (MR01091[d])
   C18:0-Fa_CoA + C18:0-Lpa -> 18:0/18:0-PA + CoA  (d)